One subsystem of GCA_029023865.1 (dienerlab/2026_strain_course), a genome-scale metabolic model of an organism or community that the file does not name: 5 reactions and 2 genes.

- L-Glutamine <-> D-Glutamine in the cytosol. glutamine racemase (EC 5.1.1.10, 5.1.1.1), encoded by CP118969_1_1689 or CP118969_1_1746.
- L-Serine <-> D-Serine in the cytosol. serine racemase (EC 5.1.1.10, 5.1.1.1), encoded by CP118969_1_1689 or CP118969_1_1746.
- Ornithine <-> D-Ornithine in the cytosol. ornithine racemase (EC 5.1.1.10, 5.1.1.1), encoded by CP118969_1_1689 or CP118969_1_1746.
- L-Cysteine <-> D-Cysteine in the cytosol. 2-Amino-3-mercaptopropionic acid racemase (EC 5.1.1.10, 5.1.1.1), encoded by CP118969_1_1689 or CP118969_1_1746.
- L-Amino acid <-> D-Amino acid in the cytosol. amino-acid racemase (EC 5.1.1.10, 5.1.1.1), encoded by CP118969_1_1689 or CP118969_1_1746.

Subsystem: vancomycin resistance II